Path2Models BMID000000142345: Purine metabolism
Organism: Helicobacter cinaedi (strain PAGU611)
48 reactions and 31 genes.
The model assigns no subsystems; reactions are grouped by the KEGG pathway of their KEGG reaction, so a group may be only a fragment of its pathway. Arrows are two-way because the pipeline did not curate directions.

- H(+) + AMP + 5-phosphoribosyl diphosphate ⇌ ATP + D-ribose 5-phosphate in the intracellular. ATP:D-ribose-5-phosphate diphosphotransferase (EC 2.7.6.1), encoded by HCN_RS03230.
- alpha-D-ribose 1-phosphate(2-) ⇌ D-ribose 5-phosphate in the intracellular. D-Ribose 1,5-phosphomutase (EC 5.4.2.2, 5.4.2.7), encoded by HCN_RS01585.
- H2O + L-glutamine zwitterion + 5-phosphoribosyl diphosphate ⇌ diphosphate(3-) + 5-phosphonato-D-ribosylaminium(1-) + L-glutamate in the intracellular. 5-phosphoribosylamine:diphosphate phospho-alpha-D-ribosyltransferase (glutamate-amidating) (EC 2.4.2.14), encoded by purF.
- H2O + 5'-xanthylate(2-) + ATP + L-glutamine zwitterion ⇌ 2 H(+) + diphosphate(3-) + GMP(3-) + AMP + L-glutamate in the intracellular. Xanthosine-5'-phosphate:L-glutamine amido-ligase (AMP-forming) (EC 6.3.4.1, 6.3.5.2), encoded by guaA.
- H2O + ATP + L-glutamine zwitterion + N(2)-formyl-N(1)-(5-phospho-D-ribosyl)glycinamide(2-) ⇌ H(+) + 2-(Formamido)-N1-(5-prime-phosphoribosyl)acetamidine + ADP + L-glutamate + phosphate in the intracellular. 5'-Phosphoribosylformylglycinamide:L-glutamine amido-ligase (ADP-forming) (EC 6.3.5.3), encoded by purS or purL.
- H(+) + ATP + 2-(Formamido)-N1-(5-prime-phosphoribosyl)acetamidine ⇌ H(+) + 5-amino-1-(5-phosphonato-D-ribosyl)imidazol-3-ium + ADP + phosphate in the intracellular. 2-(Formamido)-N1-(5-phosphoribosyl)acetamidine cyclo-ligase (ADP-forming) (EC 6.3.3.1), encoded by purM.
- 2 H(+) + diphosphate(3-) + GMP(3-) + AMP ⇌ NH4(+) + 5'-xanthylate(2-) + ATP in the intracellular. Xanthosine-5'-phosphate:ammonia ligase (AMP-forming) (EC 6.3.4.1, 6.3.5.2), encoded by guaA.
- H(+) + NADH(2-) + 5'-xanthylate(2-) ⇌ IMP(2-) + H2O + NAD(+) in the intracellular. IMP:NAD+ oxidoreductase (EC 1.1.1.205), encoded by guaB.
- H(+) + IMP(2-) + L-aspartate(1-) + GTP ⇌ 2 H(+) + GDP(2-) + N(6)-(1,2-dicarboxylatoethyl)-AMP(4-) + phosphate in the intracellular. IMP:L-aspartate ligase (GDP-forming) (EC 6.3.4.4), encoded by HCN_RS09300.
- AMP + fumarate(2-) ⇌ N(6)-(1,2-dicarboxylatoethyl)-AMP(4-) in the intracellular. N6-(1,2-dicarboxyethyl)AMP AMP-lyase (fumarate-forming) (EC 4.3.2.2), encoded by purB.
- H(+) + GMP(3-) + ATP ⇌ GDP(2-) + ADP in the intracellular. ATP:GMP phosphotransferase (EC 2.7.4.8), encoded by gmk.
- A 3'-phosphopolynucleotide + phosphate ⇌ GDP(2-) + A 3'-phosphopolynucleotide in the intracellular. polyribonucleotide:phosphate guanylyltransferase (EC 2.7.7.8), encoded by HCN_RS01670.
- A 3'-phosphopolynucleotide + phosphate ⇌ A 3'-phosphopolynucleotide + ADP in the intracellular. polyribonucleotide:phosphate adenylyltransferase (EC 2.7.7.8), encoded by HCN_RS01670.
- ATP + A 3'-phosphopolynucleotide ⇌ diphosphate(3-) + A 3'-phosphopolynucleotide in the intracellular. ATP:polynucleotide adenylyltransferase (EC 2.7.7.19, 2.7.7.48, 2.7.7.6), encoded by HCN_RS01800 or HCN_RS02960 or HCN_RS07580.
- A 3'-phosphopolynucleotide + GTP ⇌ diphosphate(3-) + A 3'-phosphopolynucleotide in the intracellular. GTP:RNA guanylyltransferase (DNA-directed) (EC 2.7.7.48, 2.7.7.6), encoded by HCN_RS01800 or HCN_RS02960 or HCN_RS07580.
- diphosphate(3-) + DNA ⇌ dATP + DNA in the intracellular. Deoxyadenosine 5'-triphosphate:DNA deoxynucleotidyltransferase (DNA-directed) (EC 2.7.7.7), encoded by HCN_RS00500 or dnaE or HCN_RS01405 or holA or HCN_RS02155 or polA or dnaN.
- ATP + dADP ⇌ dATP + ADP in the intracellular. ATP:dADP phosphotransferase (EC 2.7.4.6), encoded by ndk.
- pyruvate + dATP ⇌ H(+) + dADP + phosphoenolpyruvate in the intracellular. dATP:pyruvate 2-O-phosphotransferase (EC 2.7.1.40), encoded by ndk.
- dADP + ADP ⇌ ATP + dAMP in the intracellular. ATP:dAMP phosphotransferase (EC 2.7.4.11, 2.7.4.3), encoded by HCN_RS05025.
- H2O + dAMP ⇌ 2'-deoxyadenosine + phosphate in the intracellular. 2'-Deoxyadenosine 5'-monophosphate phosphohydrolase (EC 3.1.3.5), encoded by surE.
- H(+) + dAMP + ADP ⇌ ATP + 2'-deoxyadenosine in the intracellular. ATP:deoxyadenosine 5'-phosphotransferase (EC 2.7.1.74, 2.7.1.76), encoded by surE.
- pyruvate + ATP ⇌ H(+) + ADP + phosphoenolpyruvate in the intracellular. ATP:pyruvate 2-O-phosphotransferase (EC 2.7.1.40), encoded by ndk or ppsA.
- H(+) + pyruvate + GTP ⇌ H(+) + GDP(2-) + phosphoenolpyruvate in the intracellular. GTP:pyruvate 2-O-phosphotransferase (EC 2.7.1.40), encoded by ndk.
- H(+) + GTP + ADP ⇌ ATP + GDP(2-) in the intracellular. ATP:GDP phosphotransferase (EC 2.7.4.6, 2.7.4.8), encoded by ndk.
- pyruvate + dGTP(3-) ⇌ H(+) + dGDP + phosphoenolpyruvate in the intracellular. dGTP:pyruvate 2-O-phosphotransferase (EC 2.7.1.40), encoded by ndk.
- dGDP + ADP ⇌ ATP + dGMP(2-) in the intracellular. ATP:dGMP phosphotransferase (EC 2.7.4.12, 2.7.4.8), encoded by gmk.
- H2O + dGMP(2-) ⇌ 2'-deoxyguanosine + phosphate in the intracellular. 2'-Deoxyguanosine 5'-monophosphate phosphohydrolase (EC 3.1.3.2, 3.1.3.31, 3.1.3.5, 3.1.3.6, 3.6.1.11), encoded by surE.
- H(+) + dGMP(2-) + ADP ⇌ ATP + 2'-deoxyguanosine in the intracellular. ATP:deoxyguanosine 5'-phosphotransferase (EC 2.7.1.113, 2.7.1.74), encoded by surE.
- H(+) + ATP + dGDP ⇌ dGTP(3-) + ADP in the intracellular. ATP:dGDP phosphotransferase (EC 2.7.4.6), encoded by ndk.
- diphosphate(3-) + DNA ⇌ dGTP(3-) + DNA in the intracellular. Deoxyguanosine 5'-triphosphate:DNA deoxynucleotidyltransferase (DNA-directed) (EC 2.7.7.7), encoded by HCN_RS00500 or dnaE or HCN_RS01405 or holA or HCN_RS02155 or polA or dnaN.
- adenine + 5-phosphoribosyl diphosphate ⇌ diphosphate(3-) + AMP in the intracellular. AMP:diphosphate phospho-D-ribosyltransferase (EC 2.4.2.7, 2.4.2.8), encoded by HCN_RS06275.
- guanine + 5-phosphoribosyl diphosphate ⇌ diphosphate(3-) + GMP(3-) in the intracellular. GMP:diphosphate 5-phospho-alpha-D-ribosyltransferase (EC 2.4.2.22, 2.4.2.7, 2.4.2.8), encoded by HCN_RS06275.
- guanosine + phosphate ⇌ GMP(3-) + H2O in the intracellular. Guanosine 5'-monophosphate phosphohydrolase (EC 3.1.3.1, 3.1.3.2, 3.1.3.25, 3.1.3.31, 3.1.3.5, 3.1.3.6, 3.6.1.11), encoded by surE.
- 5-phosphoribosyl diphosphate + 5-amino-4-imidazolecarboxyamide ⇌ diphosphate(3-) + 5-amino-1-(5-phospho-D-ribosyl)imidazole-4-carboxamide(2-) in the intracellular. 1-(5'-Phosphoribosyl)-5-amino-4-imidazolecarboxamide:pyrophosphate phosphoribosyltransferase (EC 2.4.2.7), encoded by HCN_RS06275.
- (2S)-2-[5-amino-1-(5-O-phosphonato-beta-D-ribosyl)imidazole-4-carboxamido]succinate ⇌ 5-amino-1-(5-phospho-D-ribosyl)imidazole-4-carboxamide(2-) + fumarate(2-) in the intracellular. 1-(5'-Phosphoribosyl)-5-amino-4-(N-succinocarboxamide)-imidazole AMP-lyase (EC 4.3.2.2), encoded by purB.
- 10-formyltetrahydrofolate(2-) + 5-amino-1-(5-phospho-D-ribosyl)imidazole-4-carboxamide(2-) ⇌ 5-formamido-1-(5-phospho-D-ribosyl)imidazole-4-carboxamide(2-) + (6S)-5,6,7,8-tetrahydrofolate in the intracellular. 10-Formyltetrahydrofolate:5'-phosphoribosyl-5-amino-4-imidazolecarboxamide formyltransferase (EC 2.1.2.3), encoded by purN.
- H(+) + N(2)-formyl-N(1)-(5-phospho-D-ribosyl)glycinamide(2-) + (6S)-5,6,7,8-tetrahydrofolate ⇌ 10-formyltetrahydrofolate(2-) + N(1)-(5-phospho-D-ribosyl)glycinamide(1-) in the intracellular. 10-Formyltetrahydrofolate:5'-phosphoribosylglycinamide formyltransferase (EC 2.1.2.2), encoded by purN.
- H(+) + N(1)-(5-phospho-D-ribosyl)glycinamide(1-) + ADP + phosphate ⇌ glycine + ATP + 5-phosphonato-D-ribosylaminium(1-) in the intracellular. 5-Phospho-D-ribosylamine:glycine ligase (ADP-forming) (EC 6.3.4.13), encoded by purD.
- inosine + phosphate ⇌ IMP(2-) + H2O in the intracellular. Inosine 5'-monophosphate phosphohydrolase (EC 3.1.3.1, 3.1.3.31, 3.1.3.5), encoded by surE.
- H2O + 5'-xanthylate(2-) ⇌ xanthosine + phosphate in the intracellular. Xanthosine 5'-phosphate phosphohydrolase (EC 3.1.3.5), encoded by surE.
- ATP + ADP ⇌ ATP + ADP in the intracellular. ATP:ADP phosphatransferase (EC 2.4.2.12, 2.7.4.6, 3.6.4.10), encoded by ndk.
- AMP + ATP ⇌ 2 ADP in the intracellular. ATP:AMP phosphotransferase (EC 2.7.4.3), encoded by HCN_RS05025.
- H(+) + ATP + IDP ⇌ ITP(3-) + ADP in the intracellular. ATP:IDP phosphotransferase (EC 2.7.4.6), encoded by ndk.
- 2 H(+) + guanosine 3',5'-bis(diphosphate) + phosphate ⇌ H(+) + guanosine 3'-diphosphate 5'-triphosphate + H2O in the intracellular. guanosine 3'-diphosphate 5'-triphosphate 5'-phosphohydrolase (EC 3.6.1.11, 3.6.1.40), encoded by HCN_RS00695.
- H(+) + AMP + guanosine 3'-diphosphate 5'-triphosphate ⇌ ATP + GTP in the intracellular. ATP:GTP 3'-diphosphotransferase (EC 2.7.6.5), encoded by HCN_RS01795.
- dIDP + ATP ⇌ dITP + ADP in the intracellular. ATP:dIDP phosphotransferase (EC 2.7.4.6), encoded by ndk.
- H(+) + AMP + ADP ⇌ adenosine + ATP in the intracellular. ATP:adenosine 5'-phosphotransferase (EC 2.7.1.20, 2.7.1.74), encoded by surE.
- adenosine + phosphate ⇌ AMP + H2O in the intracellular. Adenosine 5'-monophosphate phosphohydrolase (EC 3.1.3.1, 3.1.3.2, 3.1.3.31, 3.1.3.5, 3.1.3.6, 3.6.1.11, 3.6.1.5, 3.6.1.9), encoded by surE.